One carbon pool by folate in Mycoplasmoides pneumoniae M1139
Subsystem of 1263763.3 (emmamglass/PATHGENN), a genome-scale metabolic model of Mycoplasmoides pneumoniae M1139. It holds 10 reactions and 6 genes.
The model file names no subsystems; reactions are grouped by the subsystem or pathway that their identifiers have in BiGG, VMH, KEGG or MetaCyc, so a group may be only a fragment of its pathway.
Identifiers like mpm:MPNA5430 are KEGG genes, often of other species, which seem to stand in for this genome's matching genes.

1. 10-Formyltetrahydrofolate:L-methionyl-tRNA N-formyltransferase (rxn30128_c), EC 2.1.2.9
   10-Formyltetrahydrofolate + L-Methionyl-tRNA ⇌ N-Formylmethionyl-tRNA + H+ + Tetrahydrofolate  (cytosol)
   Genes: mpm:MPNA5430 or thef:E1B22_08265

2. 5,6,7,8-Tetrahydrofolate:Nadp+ Oxidoreductase (rxn12649_c), EC 1.5.1.3
   Folate + 2 NADPH + 2 H+ ⇌ 2 NADP + Tetrahydrofolate  (cytosol)
   Genes: mpn:MPN321 or miw:EER00_00670

3. 5,6,7,8-tetrahydrofolate:NADP+ oxidoreductase (rxn30104_c), EC 1.5.1.3
   NADP + Tetrahydrofolate ⇌ NADPH + H+ + Dihydrofolate  (cytosol)
   Genes: mpn:MPN321 or miw:EER00_00670

4. Dihydrofolate:NAD+ oxidoreductase (rxn01601_c), EC 1.5.1.3
   Dihydrofolate + NAD ⇌ NADH + H+ + Folate  (cytosol)
   Genes: mpn:MPN321 or miw:EER00_00670

5. 5,6,7,8-Tetrahydrofolate:NAD+ oxidoreductase (rxn14120_c), EC 1.5.1.3
   2 NAD + Tetrahydrofolate ⇌ 2 NADH + 2 H+ + Folate  (cytosol)
   Genes: mpn:MPN321 or miw:EER00_00670

6. Dihydrofolate:NADP+ oxidoreductase (rxn01602_c), EC 1.5.1.3
   NADP + Dihydrofolate ⇌ NADPH + H+ + Folate  (cytosol)
   Genes: mpn:MPN321 or miw:EER00_00670

7. 5,6,7,8-Tetrahydrofolate:NAD+ oxidoreductase (rxn32434_c), EC 1.5.1.3
   NADH + H+ + Dihydrofolate ⇌ NAD + Tetrahydrofolate  (cytosol)
   Genes: mpn:MPN321 or miw:EER00_00670

8. 5-Formyltetrahydrofolate Cyclo-Ligase (rxn32228_c), EC 6.3.3.2
   5-Formyltetrahydrofolate + ATP → 5-10-Methenyltetrahydrofolate + ADP + Phosphate  (cytosol)
   Genes: mpn:MPN348

9. Methenyltetrahydrofolate Cyclohydrolase (rxn35246_c), EC 3.5.4.9
   H+ + 10-Formyltetrahydrofolate ⇌ H2O + 5-10-Methenyltetrahydrofolate  (cytosol)
   Genes: mpm:MPNA0170

10. Methylenetetrahydrofolate Dehydrogenase (Nadp+) (rxn32777_c), EC 1.5.1.5
   NADPH + 5-10-Methenyltetrahydrofolate ⇌ NADP + 5-10-Methylenetetrahydrofolate  (cytosol)
   Genes: mpm:MPNA0170